618.3 (emmamglass/ProbioticsAndWomensHealth): Chloroalkane and chloroalkene degradation
Organism: Serratia odorifera
7 reactions and 25 genes.
The model file names no subsystems; reactions are grouped by the subsystem or pathway that their identifiers have in BiGG, VMH, KEGG or MetaCyc, so a group may be only a fragment of its pathway.
Identifiers like cste:H3L98_00110 are KEGG genes, often of other species, which seem to stand in for this genome's matching genes.

1. Chloroacetaldehyde:NAD+ oxidoreductase (rxn03598_c), EC 1.2.1.-, 1.2.1.3
   2-Chloroethanal + H2O + NAD <=> Chloroacetic acid + NADH + 2 H+  (cytosol)
   Genes: cste:H3L98_00110 or sof:NCTC11214_00930 or gqu:AWC35_03900 or sld:T261_0279

2. cis-1,3-Dichloropropene chlorohydrolase (rxn03669_c), EC 3.8.1.5
   cis-1,3-Dichloropropene + H2O <=> H+ + Cl- + cis-3-Chloro-2-propene-1-ol  (cytosol)
   Genes: dia:Dtpsy_1592 or pko:PKOR_18930 or sof:NCTC11214_01991

3. 1,2-Dichloroethane halidohydrolase (rxn03596_c), EC 3.8.1.5
   Dutch liquid + H2O <=> 2-Chloroethanol + H+ + Cl-  (cytosol)
   Genes: dia:Dtpsy_1592 or pko:PKOR_18930 or sof:NCTC11214_01991

4. trans-1,3-Dichloropropene chlorohydrolase (rxn03668_c), EC 3.8.1.5
   trans-1,3-Dichloropropene + H2O <=> trans-3-Chloro-2-propene-1-ol + H+ + Cl-  (cytosol)
   Genes: dia:Dtpsy_1592 or pko:PKOR_18930 or sof:NCTC11214_01991

5. cis-3-Chloro-2-propene-1-ol:NAD+ oxidoreductase (rxn14089_c), EC 1.1.1.1
   cis-3-Chloro-2-propene-1-ol + NAD <=> cis-3-Chloroallyl aldehyde + NADH + H+  (cytosol)
   Genes: ncl:C5F47_08205 or ret:RHE_CH00460 or sof:NCTC11214_02131 or sca:SCA_2269 or cpi:Cpin_5047 or paa:Paes_1246 or sof:NCTC11214_04181 or serf:L085_20795 or oli:FKG96_18250 or bul:BW21_1944 or reh:H16_B1699 or afs:AFR_08615 or sry:M621_13890 or shy:SHJG_0771 or reh:H16_B0517 or sfd:USDA257_c42170 or bmu:Bmul_5179

6. rxn06890 (rxn06890_c), EC 1.2.1.3
   H2O + cis-3-Chloroallyl aldehyde => cis-3-Chloroacrylic acid + 3 H+  (cytosol)
   Genes: cste:H3L98_00110 or sof:NCTC11214_00930 or gqu:AWC35_03900 or sld:T261_0279

7. Formaldehyde dehydrogenase (rxn33272_c), EC 1.2.1.46
   H2O + NAD + Formaldehyde <=> NADH + Formate + 2 H+  (cytosol)
   Genes: malk:MalAC0309_0109